Peptidoglycan biosynthesis in Methylocystis bryophila
Subsystem of mbry_add_bio_from_modelseed (xinlia/BuildGEM), a genome-scale metabolic model of Methylocystis bryophila. It holds 7 reactions.
The model file names no subsystems; reactions are grouped by the subsystem or pathway that their identifiers have in BiGG, VMH, KEGG or MetaCyc, so a group may be only a fragment of its pathway.

reaction | equation | compartment | EC | gene rule | PMID
Undecaprenyl-diphosphate phosphohydrolase | Bactoprenyl diphosphate + H2O → Undecaprenylphosphate + Phosphate + 2 H+ | cytosol | 3.6.1.27 | - | -
UDPMurAc(oyl-L-Ala-D-gamma-Glu-L-Lys-D-Ala-D-Ala):undecaprenyl-phosphate phospho-N-acetylmuramoyl-pentapeptide-transferase | UDPMurAc(oyl-L-Ala-D-gamma-Glu-L-Lys-D-Ala-D-Ala) + Undecaprenylphosphate → UMP + MurAc(oyl-L-Ala-D-gamma-Glu-L-Lys-D-Ala-D-Ala)-diphospho- undecaprenol | cytosol | 2.7.8.13 | - | -
UDP-N-acetyl-D-glucosamine:N-acetyl-alpha-D-muramyl(oyl-L-Ala-gamma-D-Glu-L-Lys-D-Ala-D-Ala)-diphosphoundecaprenol 4-beta-N-acetylglucosaminlytransferase | MurAc(oyl-L-Ala-D-gamma-Glu-L-Lys-D-Ala-D-Ala)-diphospho- undecaprenol + UDP-N-acetylglucosamine → Undecaprenyl-diphospho-N-acetylmuramoyl-(N-acetylglucosamine)-L-alanyl-gamma-D-glutamyl-L-lysyl-D-alanyl-D-alanine + UDP | cytosol | 2.4.1.227 | - | -
L-alanyl-tRNA:undecaprenyl-diphospho-N-acetylmuramoyl-(N-acetylglucosamine)-L-alanyl-gamma-D-glutamyl-L-lysyl-D-alanyl-D-alanine N6-alanyltransferase | L-Alanyl-tRNA + Undecaprenyl-diphospho-N-acetylmuramoyl-(N-acetylglucosamine)-L-alanyl-gamma-D-glutamyl-L-lysyl-D-alanyl-D-alanine → tRNA(Ala) + Undecaprenyl-diphospho-N-acetylmuramoyl-(N-acetylglucosamine)-L-alanyl-gamma-D-glutamyl-L-lysyl-(L-alanyl)-D-alanyl-D-alanine + H+ | cytosol | 2.3.2.10 | - | -
UDP-N-acetylmuramoyl-L-alanyl-gamma-D-glutamyl-meso-2,6-diaminopimeloyl-D-alanyl-D-alanine:undecaprenyl-phosphate phospho-N-acetylmuramoyl-pentapeptide-transferase | Undecaprenylphosphate + UDP-N-acetylmuramoyl-L-alanyl-D-glutamyl-6-carboxy-L-lysyl-D-alanyl- D-alanine → Undecaprenyl-diphospho-N-acetylmuramoyl-L-alanyl-D-glutamyl-meso-2-6-diaminopimeloyl-D-alanyl-D-alanine + UMP | cytosol | 2.7.8.13 | - | -
UDP-N-acetyl-D-glucosamine:undecaprenyl-diphospho-N-acetylmuramoyl-L-alanyl-gamma-D-glutamyl-meso-2,6-diaminopimeloyl-D-alanyl-D-alanine 4-beta-N-acetylglucosaminlytransferase | UDP-N-acetylglucosamine + Undecaprenyl-diphospho-N-acetylmuramoyl-L-alanyl-D-glutamyl-meso-2-6-diaminopimeloyl-D-alanyl-D-alanine → Undecaprenyl-diphospho-N-acetylmuramoyl--N-acetylglucosamine-L-ala-D-glu-meso-2-6-diaminopimeloyl-D-ala-D-ala + UDP | cytosol | 2.4.1.227 | - | -
UDP-N-acetylmuramoyl-L-alanyl-D-glutamyl-L-lysine:alanyl-D-alanine ligase (ADP-forming) | UDP-N-acetylmuramoyl-L-alanyl-D-glutamyl-L-lysine + ATP + Ala-Ala → UDP-N-acetylmuramoyl-L-alanyl-D-glutamyl-L-lysyl-D-alanyl-D-alanine + ADP + Phosphate + H+ | cytosol | 6.3.2.10 | - | -